Pathway: Fatty acid metabolism - Vagococcus carniphilus
KEGG pathway vcp01212
Organism: Vagococcus carniphilus (Prokaryotes > Bacteria > Bacilli > Vagococcus)
Derived from the reference map by orthology, which does not show that the pathway is active here.
Only part of this genome's gene assignments is listed here.
Class: Pathway map

Fatty acid biosynthesis, elongation (module M00083, complete in this genome)
(1) Acetyl-[acyl-carrier protein] + Malonyl-[acyl-carrier protein] => Acetoacetyl-[acp]. Acetyl-[acyl-carrier protein] + Malonyl-[acyl-carrier protein] <=> Acetoacetyl-[acp] + CO2 + Acyl-carrier protein (R04355, EC 2.3.1.179). Catalysed by 3-oxoacyl-[acyl-carrier-protein] synthase II: fabF (H9L18_09135).
(2) Acetoacetyl-[acp] => (3R)-3-Hydroxybutanoyl-[acyl-carrier protein]. (3R)-3-Hydroxybutanoyl-[acyl-carrier protein] + NADP+ <=> Acetoacetyl-[acp] + NADPH + H+ (R04533, EC 1.1.1.100). Catalysed by 3-oxoacyl-[acyl-carrier protein] reductase: fabG (H9L18_09140).
(3) (3R)-3-Hydroxybutanoyl-[acyl-carrier protein] => But-2-enoyl-[acyl-carrier protein]. (3R)-3-Hydroxybutanoyl-[acyl-carrier protein] <=> But-2-enoyl-[acyl-carrier protein] + H2O (R04428, EC 4.2.1.59). Catalysed by 3-hydroxyacyl-[acyl-carrier-protein] dehydratase: fabZ (H9L18_09125).
(4) But-2-enoyl-[acyl-carrier protein] => Butyryl-[acp]. Butyryl-[acp] + NAD+ <=> But-2-enoyl-[acyl-carrier protein] + NADH + H+ (R04429, EC 1.3.1.9). Catalysed by enoyl-[acyl-carrier protein] reductase / trans-2-enoyl-CoA reductase (NAD+): H9L18_06300; enoyl-[acyl-carrier protein] reductase II: H9L18_01560, fabK (H9L18_09150).
(5) Butyryl-[acp] + Malonyl-[acyl-carrier protein] => 3-Oxohexanoyl-[acp]. Butyryl-[acp] + Malonyl-[acyl-carrier protein] <=> 3-Oxohexanoyl-[acp] + CO2 + Acyl-carrier protein (R04952, EC 2.3.1.179). Catalysed by 3-oxoacyl-[acyl-carrier-protein] synthase II: fabF.
(6) 3-Oxohexanoyl-[acp] => (3R)-3-Hydroxyhexanoyl-[acyl-carrier protein]. (3R)-3-Hydroxyhexanoyl-[acyl-carrier protein] + NADP+ <=> 3-Oxohexanoyl-[acp] + NADPH + H+ (R04953, EC 1.1.1.100). Catalysed by 3-oxoacyl-[acyl-carrier protein] reductase: fabG.
(7) (3R)-3-Hydroxyhexanoyl-[acyl-carrier protein] => trans-Hex-2-enoyl-[acp]. (3R)-3-Hydroxyhexanoyl-[acyl-carrier protein] <=> trans-Hex-2-enoyl-[acp] + H2O (R04954, EC 4.2.1.59). Catalysed by 3-hydroxyacyl-[acyl-carrier-protein] dehydratase: fabZ.
(8) trans-Hex-2-enoyl-[acp] => Hexanoyl-[acp]. Hexanoyl-[acp] + NAD+ <=> trans-Hex-2-enoyl-[acp] + NADH + H+ (R04955, EC 1.3.1.9). Catalysed by enoyl-[acyl-carrier protein] reductase / trans-2-enoyl-CoA reductase (NAD+): H9L18_06300; enoyl-[acyl-carrier protein] reductase II: H9L18_01560, fabK.
(9) Hexanoyl-[acp] + Malonyl-[acyl-carrier protein] => 3-Oxooctanoyl-[acp]. Hexanoyl-[acp] + Malonyl-[acyl-carrier protein] <=> 3-Oxooctanoyl-[acp] + CO2 + Acyl-carrier protein (R04957, EC 2.3.1.179). Catalysed by 3-oxoacyl-[acyl-carrier-protein] synthase II: fabF.
(10) 3-Oxooctanoyl-[acp] => (3R)-3-Hydroxyoctanoyl-[acyl-carrier protein]. (3R)-3-Hydroxyoctanoyl-[acyl-carrier protein] + NADP+ <=> 3-Oxooctanoyl-[acp] + NADPH + H+ (R04536, EC 1.1.1.100). Catalysed by 3-oxoacyl-[acyl-carrier protein] reductase: fabG.
(11) (3R)-3-Hydroxyoctanoyl-[acyl-carrier protein] => trans-Oct-2-enoyl-[acp]. (3R)-3-Hydroxyoctanoyl-[acyl-carrier protein] <=> trans-Oct-2-enoyl-[acp] + H2O (R04537, EC 4.2.1.59). Catalysed by 3-hydroxyacyl-[acyl-carrier-protein] dehydratase: fabZ.
(12) trans-Oct-2-enoyl-[acp] => Octanoyl-[acp]. Octanoyl-[acp] + NAD+ <=> trans-Oct-2-enoyl-[acp] + NADH + H+ (R04958, EC 1.3.1.9). Catalysed by enoyl-[acyl-carrier protein] reductase / trans-2-enoyl-CoA reductase (NAD+): H9L18_06300; enoyl-[acyl-carrier protein] reductase II: H9L18_01560, fabK.
(13) Octanoyl-[acp] + Malonyl-[acyl-carrier protein] => 3-Oxodecanoyl-[acp]. Octanoyl-[acp] + Malonyl-[acyl-carrier protein] <=> 3-Oxodecanoyl-[acp] + CO2 + Acyl-carrier protein (R04960, EC 2.3.1.179). Catalysed by 3-oxoacyl-[acyl-carrier-protein] synthase II: fabF.
(14) 3-Oxodecanoyl-[acp] => (3R)-3-Hydroxydecanoyl-[acyl-carrier protein]. (3R)-3-Hydroxydecanoyl-[acyl-carrier protein] + NADP+ <=> 3-Oxodecanoyl-[acp] + NADPH (R04534, EC 1.1.1.100). Catalysed by 3-oxoacyl-[acyl-carrier protein] reductase: fabG.
(15) (3R)-3-Hydroxydecanoyl-[acyl-carrier protein] => trans-Dec-2-enoyl-[acp]. (3R)-3-Hydroxydecanoyl-[acyl-carrier protein] <=> trans-Dec-2-enoyl-[acp] + H2O (R04535, EC 4.2.1.59). Catalysed by 3-hydroxyacyl-[acyl-carrier-protein] dehydratase: fabZ.
(16) trans-Dec-2-enoyl-[acp] => Decanoyl-[acp]. Decanoyl-[acp] + NAD+ <=> trans-Dec-2-enoyl-[acp] + NADH + H+ (R04961, EC 1.3.1.9). Catalysed by enoyl-[acyl-carrier protein] reductase / trans-2-enoyl-CoA reductase (NAD+): H9L18_06300; enoyl-[acyl-carrier protein] reductase II: H9L18_01560, fabK.
(17) Decanoyl-[acp] + Malonyl-[acyl-carrier protein] => 3-Oxododecanoyl-[acp]. Decanoyl-[acp] + Malonyl-[acyl-carrier protein] <=> 3-Oxododecanoyl-[acp] + CO2 + Acyl-carrier protein (R04963, EC 2.3.1.179). Catalysed by 3-oxoacyl-[acyl-carrier-protein] synthase II: fabF.
(18) 3-Oxododecanoyl-[acp] => (3R)-3-Hydroxydodecanoyl-[acyl-carrier protein]. (3R)-3-Hydroxydodecanoyl-[acyl-carrier protein] + NADP+ <=> 3-Oxododecanoyl-[acp] + NADPH + H+ (R04964, EC 1.1.1.100). Catalysed by 3-oxoacyl-[acyl-carrier protein] reductase: fabG.
(19) (3R)-3-Hydroxydodecanoyl-[acyl-carrier protein] => trans-Dodec-2-enoyl-[acp]. (3R)-3-Hydroxydodecanoyl-[acyl-carrier protein] <=> trans-Dodec-2-enoyl-[acp] + H2O (R04965, EC 4.2.1.59). Catalysed by 3-hydroxyacyl-[acyl-carrier-protein] dehydratase: fabZ.
(20) trans-Dodec-2-enoyl-[acp] => Dodecanoyl-[acyl-carrier protein]. Dodecanoyl-[acyl-carrier protein] + NAD+ <=> trans-Dodec-2-enoyl-[acp] + NADH + H+ (R04724, EC 1.3.1.9). Catalysed by enoyl-[acyl-carrier protein] reductase / trans-2-enoyl-CoA reductase (NAD+): H9L18_06300; enoyl-[acyl-carrier protein] reductase II: H9L18_01560, fabK.
(21) Dodecanoyl-[acyl-carrier protein] + Malonyl-[acyl-carrier protein] => 3-Oxotetradecanoyl-[acp]. Dodecanoyl-[acyl-carrier protein] + Malonyl-[acyl-carrier protein] <=> 3-Oxotetradecanoyl-[acp] + CO2 + Acyl-carrier protein (R04726, EC 2.3.1.179). Catalysed by 3-oxoacyl-[acyl-carrier-protein] synthase II: fabF.
(22) 3-Oxotetradecanoyl-[acp] => (3R)-3-Hydroxytetradecanoyl-[acyl-carrier protein]. (3R)-3-Hydroxytetradecanoyl-[acyl-carrier protein] + NADP+ <=> 3-Oxotetradecanoyl-[acp] + NADPH + H+ (R04566, EC 1.1.1.100). Catalysed by 3-oxoacyl-[acyl-carrier protein] reductase: fabG.
(23) (3R)-3-Hydroxytetradecanoyl-[acyl-carrier protein] => trans-Tetradec-2-enoyl-[acp]. (3R)-3-Hydroxytetradecanoyl-[acyl-carrier protein] <=> trans-Tetradec-2-enoyl-[acp] + H2O (R04568, EC 4.2.1.59). Catalysed by 3-hydroxyacyl-[acyl-carrier-protein] dehydratase: fabZ.
(24) trans-Tetradec-2-enoyl-[acp] => Tetradecanoyl-[acp]. Tetradecanoyl-[acp] + NAD+ <=> trans-Tetradec-2-enoyl-[acp] + NADH + H+ (R04966, EC 1.3.1.9). Catalysed by enoyl-[acyl-carrier protein] reductase / trans-2-enoyl-CoA reductase (NAD+): H9L18_06300; enoyl-[acyl-carrier protein] reductase II: H9L18_01560, fabK.
(25) Tetradecanoyl-[acp] + Malonyl-[acyl-carrier protein] => 3-Oxohexadecanoyl-[acp]. Tetradecanoyl-[acp] + Malonyl-[acyl-carrier protein] <=> 3-Oxohexadecanoyl-[acp] + CO2 + Acyl-carrier protein (R04968, EC 2.3.1.179). Catalysed by 3-oxoacyl-[acyl-carrier-protein] synthase II: fabF.
(26) 3-Oxohexadecanoyl-[acp] => (3R)-3-Hydroxypalmitoyl-[acyl-carrier protein]. (3R)-3-Hydroxypalmitoyl-[acyl-carrier protein] + NADP+ <=> 3-Oxohexadecanoyl-[acp] + NADPH + H+ (R04543, EC 1.1.1.100). Catalysed by 3-oxoacyl-[acyl-carrier protein] reductase: fabG.
(27) (3R)-3-Hydroxypalmitoyl-[acyl-carrier protein] => trans-Hexadec-2-enoyl-[acp]. (3R)-3-Hydroxypalmitoyl-[acyl-carrier protein] <=> trans-Hexadec-2-enoyl-[acp] + H2O (R04544, EC 4.2.1.59). Catalysed by 3-hydroxyacyl-[acyl-carrier-protein] dehydratase: fabZ.
(28) trans-Hexadec-2-enoyl-[acp] => Hexadecanoyl-[acp]. Hexadecanoyl-[acp] + NAD+ <=> trans-Hexadec-2-enoyl-[acp] + NADH + H+ (R04969, EC 1.3.1.9). Catalysed by enoyl-[acyl-carrier protein] reductase / trans-2-enoyl-CoA reductase (NAD+): H9L18_06300; enoyl-[acyl-carrier protein] reductase II: H9L18_01560, fabK.

Fatty acid biosynthesis, initiation (module M00082, complete in this genome)
(1) Acetyl-CoA => Malonyl-CoA. ATP + Acetyl-CoA + HCO3- <=> ADP + Orthophosphate + Malonyl-CoA (R00742, EC 6.4.1.2). Catalysed by acetyl-CoA carboxylase, biotin carboxylase subunit: H9L18_09120; acetyl-CoA carboxylase carboxyl transferase subunit alpha: H9L18_09110; acetyl-CoA carboxylase carboxyl transferase subunit beta: H9L18_09115; acetyl-CoA carboxylase biotin carboxyl carrier protein: accB (H9L18_09130).
(2) Malonyl-CoA => Malonyl-[acyl-carrier protein]. Malonyl-CoA + Acyl-carrier protein <=> CoA + Malonyl-[acyl-carrier protein] (R01626, EC 2.3.1.39). Catalysed by [acyl-carrier-protein] S-malonyltransferase: fabD (H9L18_09145).
(3) From the substrate of step 1: Acetyl-CoA => Acetyl-[acyl-carrier protein]. Reaction R01624.
(4) Acetyl-[acyl-carrier protein] + Malonyl-[acyl-carrier protein] => Acetoacetyl-[acp]. Reaction R04355 (fabF), as in step 1 of module M00083.
Alternative to steps 3-4: Acetyl-CoA + Malonyl-[acyl-carrier protein] => Acetoacetyl-[acp]. Acetyl-CoA + Malonyl-[acyl-carrier protein] <=> Acetoacetyl-[acp] + CoA + CO2 (R10707, EC 2.3.1.180). Catalysed by 3-oxoacyl-[acyl-carrier-protein] synthase III: H9L18_09160.

Further reactions
(S)-3-Hydroxyhexadecanoyl-CoA <=> 3-Oxopalmitoyl-CoA. (S)-3-Hydroxyhexadecanoyl-CoA + NAD+ <=> 3-Oxopalmitoyl-CoA + NADH + H+ (R04737, EC 1.1.1.35). Catalysed by 3-hydroxyacyl-CoA dehydrogenase: H9L18_12175.
3-Oxopalmitoyl-CoA <=> Tetradecanoyl-CoA + Acetyl-CoA. Tetradecanoyl-CoA + Acetyl-CoA <=> CoA + 3-Oxopalmitoyl-CoA (R03991, EC 2.3.1.16). Catalysed by acetyl-CoA acyltransferase: H9L18_12170.
(S)-3-Hydroxytetradecanoyl-CoA <=> 3-Oxotetradecanoyl-CoA. (S)-3-Hydroxytetradecanoyl-CoA + NAD+ <=> 3-Oxotetradecanoyl-CoA + NADH (R04739, EC 1.1.1.35). Catalysed by 3-hydroxyacyl-CoA dehydrogenase: H9L18_12175.
3-Oxotetradecanoyl-CoA <=> Lauroyl-CoA + Acetyl-CoA. Lauroyl-CoA + Acetyl-CoA <=> CoA + 3-Oxotetradecanoyl-CoA (R03858, EC 2.3.1.16). Catalysed by acetyl-CoA acyltransferase: H9L18_12170.
(S)-3-Hydroxydodecanoyl-CoA <=> 3-Oxododecanoyl-CoA. (S)-3-Hydroxydodecanoyl-CoA + NAD+ <=> 3-Oxododecanoyl-CoA + NADH + H+ (R04741, EC 1.1.1.35). Catalysed by 3-hydroxyacyl-CoA dehydrogenase: H9L18_12175.
3-Oxododecanoyl-CoA <=> Decanoyl-CoA + Acetyl-CoA. Decanoyl-CoA + Acetyl-CoA <=> CoA + 3-Oxododecanoyl-CoA (R04742, EC 2.3.1.16). Catalysed by acetyl-CoA acyltransferase: H9L18_12170.
(S)-Hydroxydecanoyl-CoA <=> 3-Oxodecanoyl-CoA. (S)-Hydroxydecanoyl-CoA + NAD+ <=> 3-Oxodecanoyl-CoA + NADH + H+ (R04743, EC 1.1.1.35). Catalysed by 3-hydroxyacyl-CoA dehydrogenase: H9L18_12175.
3-Oxodecanoyl-CoA <=> Octanoyl-CoA + Acetyl-CoA. Octanoyl-CoA + Acetyl-CoA <=> CoA + 3-Oxodecanoyl-CoA (R03778, EC 2.3.1.16). Catalysed by acetyl-CoA acyltransferase: H9L18_12170.
(S)-3-Hydroxyoctanoyl-CoA <=> 3-Oxooctanoyl-CoA. (S)-3-Hydroxyoctanoyl-CoA + NAD+ <=> 3-Oxooctanoyl-CoA + NADH + H+ (R04745, EC 1.1.1.35). Catalysed by 3-hydroxyacyl-CoA dehydrogenase: H9L18_12175.
3-Oxooctanoyl-CoA <=> Hexanoyl-CoA + Acetyl-CoA. Hexanoyl-CoA + Acetyl-CoA <=> CoA + 3-Oxooctanoyl-CoA (R04747, EC 2.3.1.16). Catalysed by acetyl-CoA acyltransferase: H9L18_12170.
Hexanoyl-CoA => trans-Hex-2-enoyl-CoA. Hexanoyl-CoA + FAD <=> trans-Hex-2-enoyl-CoA + FADH2 (R04751, EC 1.3.8.1). Catalysed by butyryl-CoA dehydrogenase: H9L18_13635.
(S)-Hydroxyhexanoyl-CoA <=> 3-Oxohexanoyl-CoA. (S)-Hydroxyhexanoyl-CoA + NAD+ <=> 3-Oxohexanoyl-CoA + NADH + H+ (R04748, EC 1.1.1.35). Catalysed by 3-hydroxyacyl-CoA dehydrogenase: H9L18_12175.
3-Oxohexanoyl-CoA <=> Butanoyl-CoA + Acetyl-CoA. Acetyl-CoA + Butanoyl-CoA <=> CoA + 3-Oxohexanoyl-CoA (R01177, EC 2.3.1.16, 2.3.1.9). Catalysed by acetyl-CoA C-acetyltransferase: H9L18_06285, H9L18_10310; acetyl-CoA acyltransferase: H9L18_12170.
Butanoyl-CoA <=> Crotonoyl-CoA. Butanoyl-CoA + FAD <=> FADH2 + Crotonoyl-CoA (R01175, EC 1.3.8.1). Catalysed by butyryl-CoA dehydrogenase: H9L18_13635.
(S)-3-Hydroxybutanoyl-CoA <=> Acetoacetyl-CoA. (S)-3-Hydroxybutanoyl-CoA + NAD+ <=> Acetoacetyl-CoA + NADH + H+ (R01975, EC 1.1.1.35). Catalysed by 3-hydroxyacyl-CoA dehydrogenase: H9L18_12175.
Acetoacetyl-CoA <=> Acetyl-CoA. 2 Acetyl-CoA <=> CoA + Acetoacetyl-CoA (R00238, EC 2.3.1.16, 2.3.1.9). Catalysed by acetyl-CoA C-acetyltransferase: H9L18_06285, H9L18_10310; acetyl-CoA acyltransferase: H9L18_12170.
Hexadecanoyl-[acp] => 3-Oxostearoyl-[acp]. Hexadecanoyl-[acp] + Malonyl-[acyl-carrier protein] <=> 3-Oxostearoyl-[acp] + Acyl-carrier protein + CO2 (R07762, EC 2.3.1.179). Catalysed by 3-oxoacyl-[acyl-carrier-protein] synthase II: fabF.
3-Oxostearoyl-[acp] => (3R)-3-Hydroxyoctadecanoyl-[acyl-carrier protein]. 3-Oxostearoyl-[acp] + NADPH + H+ <=> (3R)-3-Hydroxyoctadecanoyl-[acyl-carrier protein] + NADP+ (R07763, EC 1.1.1.100). Catalysed by 3-oxoacyl-[acyl-carrier protein] reductase: fabG.
(3R)-3-Hydroxyoctadecanoyl-[acyl-carrier protein] => (2E)-Octadecenoyl-[acp]. (3R)-3-Hydroxyoctadecanoyl-[acyl-carrier protein] <=> (2E)-Octadecenoyl-[acp] + H2O (R07764, EC 2.3.1.-, 4.2.1.-). Catalysed by 3-hydroxyacyl-[acyl-carrier-protein] dehydratase: fabZ.
(2E)-Octadecenoyl-[acp] => Octadecanoyl-[acyl-carrier protein]. (2E)-Octadecenoyl-[acp] + NADH + H+ <=> Octadecanoyl-[acyl-carrier protein] + NAD+ (R07765, EC 1.3.1.9). Catalysed by enoyl-[acyl-carrier protein] reductase II: H9L18_01560, fabK.

Modules complete in this genome
Fatty acid biosynthesis, initiation (M00082)
Fatty acid biosynthesis, elongation (M00083)
